bin40.mdl (vicru93/Community-scale-metabolic-modelling-in-AD): Propanoate metabolism
Organism: an organism or community that the file does not name
5 reactions and 16 genes.
The model file names no subsystems; reactions are grouped by the subsystem or pathway that their identifiers have in BiGG, VMH, KEGG or MetaCyc, so a group may be only a fragment of its pathway.

- H+ + D-methylmalonyl-CoA -> CO2 + Propionyl-CoA in the cytosol. (S)-methylmalonyl-CoA carboxy-lyase (propanoyl-CoA-forming) (EC 4.1.1.94, 7.2.4.3, 4.1.1.41), encoded by bin40.fa_assembly.RAST.CDS.394.
- NADH + H+ + Propanal <-> NAD + Optal in the cytosol. Propane-1,3-diol:NAD+ 1-oxidoreductase (EC 1.1.1.1, 1.1.1.202), encoded by bin40.fa_assembly.RAST.CDS.1170 and bin40.fa_assembly.RAST.CDS.1653_mRNA and bin40.fa_assembly.RAST.CDS.148_mRNA and bin40.fa_assembly.RAST.CDS.1445 and bin40.fa_assembly.RAST.CDS.148 and bin40.fa_assembly.RAST.CDS.1653 and bin40.fa_assembly.RAST.CDS.1445_mRNA.
- Acetate + Acetoacetyl-CoA -> Acetyl-CoA + Acetoacetate in the cytosol. Acetoacetyl-CoA:acetate CoA-transferase (EC 2.8.3.-, 2.8.3.8), encoded by bin40.fa_assembly.RAST.CDS.68_mRNA and bin40.fa_assembly.RAST.CDS.25_mRNA and bin40.fa_assembly.RAST.CDS.26_mRNA and bin40.fa_assembly.RAST.CDS.26 and bin40.fa_assembly.RAST.CDS.68 and bin40.fa_assembly.RAST.CDS.25.
- CoA + 2-Oxobutyrate + 2 Oxidizedferredoxin -> CO2 + H+ + Propionyl-CoA + 2 Reducedferredoxin in the cytosol. 2-oxobutanoate:ferredoxin 2-oxidoreductase (CoA-propanoylating) (EC 1.2.7.1, 1.2.7.2), encoded by bin40.fa_assembly.RAST.CDS.1617_mRNA and bin40.fa_assembly.RAST.CDS.1617.
- NH3 + 2-Oxobutyrate -> 1-Aminocyclopropane-1-carboxylate + H2O in the cytosol. 1-aminocyclopropane-1-carboxylate aminohydrolase (isomerizing) (EC 4.1.99.4, 3.5.99.7), no gene assigned.